# Cardiolipin Biosynthesis CL(11:0/i-16:0/17:0/a-17:0) (SMP0614981)

Organism: Rattus norvegicus
Category: Metabolite Pathway / Metabolic
Propagated by homology from SMP0188178

## Description
Cardiolipin (CL) is an important component of the inner mitochondrial membrane where it constitutes about 20% of the total lipid composition. It is essential for the optimal function of numerous enzymes that are involved in mitochondrial energy metabolism (Wikipedia). Cardiolipin biosynthesis occurs mainly in the mitochondria, but there also exists an alternative synthesis route for CDP-diacylglycerol that takes place in the endoplasmic reticulum. This second route may supplement this pathway. All membrane-localized enzymes are coloured dark green in the image. First, dihydroxyacetone phosphate (or glycerone phosphate) from glycolysis is used by the cytosolic enzyme glycerol-3-phosphate dehydrogenase [NAD(+)] to synthesize sn-glycerol 3-phosphate. Second, the mitochondrial outer membrane enzyme glycerol-3-phosphate acyltransferase esterifies an acyl-group to the sn-1 position of sn-glycerol 3-phosphate to form 1-acyl-sn-glycerol 3-phosphate (lysophosphatidic acid or LPA). Third, the enzyme 1-acyl-sn-glycerol-3-phosphate acyltransferase converts LPA into phosphatidic acid (PA or 1,2-diacyl-sn-glycerol 3-phosphate) by esterifying an acyl-group to the sn-2 position of the glycerol backbone. PA is then transferred to the inner mitochondrial membrane to continue cardiolipin synthesis. Fourth, magnesium-dependent phosphatidate cytidylyltransferase catalyzes the conversion of PA into CDP-diacylglycerol. Fifth, CDP-diacylglycerol--glycerol-3-phosphate 3-phosphatidyltransferase synthesizes phosphatidylglycerophosphate (PGP). Sixth, phosphatidylglycerophosphatase and protein-tyrosine phosphatase dephosphorylates PGP to form phosphatidylglycerol (PG). Last, cardiolipin synthase catalyzes the synthesis of cardiolipin by transferring a phosphatidyl group from a second CDP-diacylglycerol to PG. It requires a divalent metal cation cofactor.

## References
PMID 15057822, PMID 22673903, PMID 15489334, PMID 15632090